79604.0 (lanl/friendlyNets): genome-scale metabolic model of Denitrobacterium detoxificans
File 79604.0.xml in the GitHub repository lanl/friendlyNets.

The model has 893 reactions, 883 metabolites and 521 genes. Metabolites by compartment: cytosol 793, extracellular space 90.
The model file names no subsystems; reactions are grouped by the subsystem or pathway that their identifiers have in BiGG, VMH, KEGG or MetaCyc, so a group may be only a fragment of its pathway.

Subsystems (reactions, genes):
- Reactions with no subsystem: 203, 181
- Transport: 106, 75
- Exchange and demand reactions: 93, 0
- Purine metabolism: 54, 29
- Pyrimidine metabolism: 34, 22
- Fatty acid biosynthesis: 24, 12
- Phenylalanine, tyrosine and tryptophan biosynthesis: 21, 20
- Cysteine and methionine metabolism: 18, 12
- Arginine and proline metabolism: 18, 13
- Porphyrin and chlorophyll metabolism: 16, 9
- Lysine biosynthesis: 14, 8
- Terpenoid backbone biosynthesis: 14, 6
- Glycine, serine and threonine metabolism: 13, 16
- Ubiquinone and other terpenoid-quinone biosynthesis: 12, 9
- Pantothenate and CoA biosynthesis: 11, 5
- Alanine, aspartate and glutamate metabolism: 11, 15
- Folate biosynthesis: 10, 5
- Nicotinate and nicotinamide metabolism: 10, 7
- Glycolysis / Gluconeogenesis: 10, 13
- Histidine metabolism: 9, 9
- Riboflavin metabolism: 9, 5
- One carbon pool by folate: 9, 6
- biotin biosynthesis I: 9, 3
- Fatty Acid Degradation: 8, 3
- Amino sugar and nucleotide sugar metabolism: 8, 6
- Peptidoglycan biosynthesis: 7, 4
- Valine, leucine and isoleucine biosynthesis: 7, 4
- Citrate cycle (TCA cycle): 7, 10
- Pentose phosphate pathway: 6, 6
- Vitamin B6 metabolism: 6, 5
- molybdenum cofactor biosynthesis: 6, 5
- Biotin metabolism: 5, 1
- Streptomycin biosynthesis: 4, 5
- superpathway of chorismate metabolism: 4, 3
- Glyoxylate and dicarboxylate metabolism: 4, 8
- Thiamine metabolism: 4, 3
- Propanoate metabolism: 4, 7
- Fructose and mannose metabolism: 3, 3
- Methane metabolism: 3, 2
- Glycerophospholipid metabolism: 3, 1
- Valine, leucine and isoleucine degradation: 3, 1
- Nitrogen metabolism: 3, 2
- D-Glutamine and D-glutamate metabolism: 3, 3
- Pyruvate metabolism: 3, 3
- Sulfur metabolism: 3, 1
- ubiquinol-8 biosynthesis (eukaryotic): 3, 0
- superpathway of branched chain amino acid biosynthesis: 3, 0
- glycine biosynthesis II: 3, 0
- Pentose and glucuronate interconversions: 2, 2
- Taurine and hypotaurine metabolism: 2, 3
- Galactose metabolism: 2, 2
- Butanoate metabolism: 2, 6
- Glutathione metabolism: 2, 4
- ATP biosynthesis: 2, 8
- adenosylcobalamin biosynthesis II (aerobic): 2, 1
- D-Alanine metabolism: 2, 2
- Carbon fixation in photosynthetic organisms: 2, 2
- beta-Alanine metabolism: 2, 2
- long-chain fatty acid activation: 2, 5
- bis(guanylyl molybdenum cofactor) biosynthesis: 2, 1
- sulfide oxidation III (persulfide dioxygenase): 2, 0
- S-adenosyl-L-methionine cycle I: 1, 1
- (aminomethyl)phosphonate degradation: 1, 1
- L-lysine biosynthesis I: 1, 1
- Aminoacyl-tRNA biosynthesis: 1, 1
- rubber biosynthesis: 1, 1
- glycerol degradation V: 1, 1
- vancomycin resistance I: 1, 1
- enterobacterial common antigen biosynthesis: 1, 1
- aerobic respiration I (cytochrome c): 1, 12
- Selenocompound metabolism: 1, 1
- Glycerolipid metabolism: 1, 1
- Benzoate degradation: 1, 1
- Carbon fixation pathways in prokaryotes: 1, 12
- Lipopolysaccharide biosynthesis: 1, 1
- 9-decynoate biosynthesis: 1, 1
- Phenylalanine metabolism: 1, 3
- guanylyl molybdenum cofactor biosynthesis: 1, 1
- S-methyl-5'-thioadenosine degradation III: 1, 1
- methylerythritol phosphate pathway I: 1, 1
- Lysine degradation: 1, 0
- Tryptophan metabolism: 1, 0
- L-lysine degradation VII: 1, 0
- poly(ribitol phosphate) wall teichoic acid biosynthesis I (B. subtilis): 1, 0
- L-histidine degradation V: 1, 0
- mixed acid fermentation: 1, 0
- sulfur oxidation II (Fe+3-dependent): 1, 0

Biomass reaction biomass: 0.00719528 Siroheme + 0.0251172 Phosphatidylglycerol dioctadecanoyl + 0.00719528 Sulfate + 0.00309563 Stearoyllipoteichoic acid (n=24), linked, glucose substituted + 0.0251172 phosphatidylethanolamine dioctadecanoyl + 0.00719528 Putrescine + 0.0251172 Stearoylcardiolipin (B. subtilis) + 0.00719528 Spermidine + 0.00309563 tcam + 0.00719528 Ca2+ + 0.00309563 Stearoyllipoteichoic acid (n=24), linked, D-alanine substituted + 0.00719528 5-Methyltetrahydrofolate + 0.0116907 dGTP + 0.00719528 S-Adenosyl-L-methionine + 0.409331 Glycine + 0.176189 L-Phenylalanine + RNA transcription + Protein biosynthesis + 0.161028 L-Proline + 0.00719528 Calomide + 0.00719528 Mn2+ + 0.00719528 Tetrahydrofolate + 0.00719528 FAD + 0.0544956 L-Tryptophan + 0.0151845 TTP + 0.0424026 GTP + 0.00309563 glycerol teichoic acid (n=45), linked, unsubstituted + 0.11104 L-Tyrosine + 0.186842 L-Threonine + 0.00309563 Stearoyllipoteichoic acid (n=24), linked, unsubstituted + 0.267561 L-Alanine + 0.0261242 CTP + 0.261005 L-Glutamine + 41.2914 ATP + 0.00719528 NADP + 0.056954 L-Cysteine + 0.00719528 Fe2+ + 0.00719528 BIOT + 0.193398 L-Arginine + 0.00719528 Heme + 0.34746 L-Leucine + 0.00719528 UDP-N-acetylglucosamine + 0.00719528 CoA + 0.00719528 ACP + 0.00309563 Stearoyllipoteichoic acid (n=24), linked, N-acetyl-D-glucosamine + 0.148326 L-Aspartate + 0.00719528 TPP + 0.00309563 glycerol teichoic acid (n=45), linked, D-ala substituted + 0.00719528 Mg + 0.00309563 Bactoprenyl diphosphate + 0.00719528 NAD + DNA replication + 0.261005 L-Glutamate + 0.00309563 Peptidoglycan polymer (n subunits) + 0.0151845 dATP + 0.00719528 FMN + 0.00719528 K+ + 0.216753 L-Serine + 0.00719528 GSH + 0.00719528 Zn2+ + 0.00719528 Menaquinone 8 + 0.307716 L-Valine + 0.148326 L-Asparagine + 41.257 H+ + 0.0819482 L-Histidine + 0.113498 L-Methionine + 0.00719528 Cl- + 0.0116907 dCTP + 0.00719528 Riboflavin + 0.270429 L-Isoleucine + 0.0282247 UTP + 0.00719528 fe3 + 0.323695 L-Lysine + 0.00719528 10-Formyltetrahydrofolate + 0.00309563 glycerol teichoic acid (n=45), linked, glucose substituted + 0.00719528 Ubiquinone-8 + 0.00719528 Co2+ + 0.00719528 Cu2+ + 0.00719528 Pyridoxal phosphate + 0.00719528 2-Demethylmenaquinone 8 => 0.00719528 Cobinamide + 0.00719528 Dimethylbenzimidazole + Biomass + 41.2498 Phosphate + 0.00719528 apo-ACP + 41.257 ADP + 0.0123825 Peptidoglycan polymer (n-1 subunits) + 45.354 H2O + 0.184897 PPi